Pathway: Quorum sensing - Corynebacterium diphtheriae C7 (beta)
KEGG pathway cds02024
Organism: Corynebacterium diphtheriae C7 (beta) (Prokaryotes > Bacteria > Actinomycetota > Corynebacterium)
The steps and any description are KEGG's general ones. This genome's genes are matched to them by orthology.
Class: Cellular Processes > Cellular community - prokaryotes

Genes:
- trpE (CDC7B_2325): anthranilate synthase component I [K01657; EC 4.1.3.27]
- trpG (CDC7B_2326): anthranilate synthase component II [K01658; EC 4.1.3.27]
- aroG (CDC7B_1614): phospho-2-dehydro-3-deoxyheptonate aldolase [K01626; EC 2.5.1.54]
- fadD6 (CDC7B_0330): acyl-CoA synthetase [K01897; EC 6.2.1.3]
- fadD7 (CDC7B_0331): acyl-CoA synthetase [K01897; EC 6.2.1.3]
- fadD2 (CDC7B_1709): acyl-CoA synthetase [K01897; EC 6.2.1.3]
- glxR (CDC7B_0256): CRP/Fnr-family transcriptional regulator [K10914]
- ribD (CDC7B_1313): diaminohydroxyphosphoribosylaminopyrimidine deaminase / 5-amino-6-(5-phosphoribosylamino)uracil reductase [K11752; EC 3.5.4.26, 1.1.1.193]
- CDC7B_0871: putative peptide transport system secreted protein [K15580]
- CDC7B_0872: putative peptide transport system membrane protein [K15581]
- dppC (CDC7B_0873): putative peptide transport system membrane protein [K15582]
- dppD (CDC7B_0874): putative peptide ABC transport system ATP-binding protein [K10823, K15583]
- CDC7B_0276: ABC-transport system solute-binding protein [K02035]
- CDC7B_1359: hypothetical protein [K02035]
- CDC7B_1726: ABC transporter solute-binding protein [K02035]
- CDC7B_2099: putative substrate-binding transport protein [K02035]
- ddpA (CDC7B_2140): ABC-type peptide transporter solute-binding protein [K02035]
- CDC7B_0277: ABC-transport system permease protein [K02033]
- CDC7B_0471: putative oligopeptide transport system integral membrane protein [K02033]
- CDC7B_1727: putative oligopeptide ABC transport system membrane protein [K02033]
- CDC7B_2098: putative binding-protein-dependent integral membrane transport protein [K02033]
- ddpB (CDC7B_2141): ABC-type peptide/nickel transporter permease protein [K02033]
- CDC7B_0470: putative oligopeptide ABC transport system membrane protein [K02031]
- CDC7B_1728: putative oligopeptide ABC transport system membrane protein [K02034]
- CDC7B_2097: putative binding-protein-dependent integral membrane transport protein [K02031]
- CDC7B_2142: ABC transporter permease protein [K02034]
- CDC7B_1729: ABC transporter ATP-binding protein [K02031]
- ddpD (CDC7B_2143): ABC-type peptide/nickel transporter ATP-binding protein [K02031]
- CDC7B_0469: putative oligopeptide transport system ATP-binding protein [K02032]
- CDC7B_2096: ABC transporter ATP-binding protein [K02032]
- CDC7B_2247: putative membrane protein [K03217]
- CDC7B_2350: putative inner membrane protein translocase component YidC [K03217]
- secE (CDC7B_0374): preprotein translocase subunit SecE [K03073]
- secG (CDC7B_1301): preprotein translocase subunit SecG [K03075]
- secY (CDC7B_0495): preprotein translocase subunit SecY [K03076]
- CDC7B_1362: hypothetical protein [K03210]
- secA1 (CDC7B_0653): preprotein translocase subunit SecA [K03070; EC 7.4.2.8]
- secA2 (CDC7B_1199): preprotein translocase subunit SecA [K03070; EC 7.4.2.8]
- ftsY (CDC7B_1529): cell division protein FtsY [K03110]
- srp (CDC7B_1525): signal recognition particle protein [K03106; EC 3.6.5.4]
- CDC7B_0054: ABC transporter ATP-binding protein [K20490]
- CDC7B_0053: putative membrane protein [K20491]
